One subsystem of blankName (saracardoso/Metabolic_Models), a genome-scale metabolic model of Homo sapiens: 73 reactions and 92 genes.

1. MAR01644, EC 4.2.1.107
   3alpha,7alpha,12alpha-trihydroxy-5beta-cholest-24-enoyl-CoA + H2O => (24R,25R)3alpha,7alpha,12alpha,24-tetrahydroxy-5beta-cholestanoyl-CoA  (mitochondria)
   Genes: ACAA1 and EHHADH and HSD17B4
   Evidence: PMID 10709654

2. MAR01651, EC 1.1.1.35, 1.1.1.211
   (24R,25R)3alpha,7alpha,12alpha,24-tetrahydroxy-5beta-cholestanoyl-CoA + NAD+ <=> 3alpha,7alpha,12alpha-trihydroxy-5beta-24-oxocholestanoyl-CoA + H+ + NADH  (mitochondria)
   Genes: HSD17B10 and HADHA and HADH
   Evidence: PMID 10709654

3. MAR01920, EC 3.1.6.2
   cholesterol-sulfate + H2O => cholesterol + H+ + sulfate  (cytosol)
   Genes: STS
   Evidence: PMID 1606923, 10049998

4. MAR01924
   cholesterol + STAR => cholesterol-STAR  (cytosol)
   Genes: STARD7 or STARD8 or STARD13 or STAR or STARD9 or STARD4 or STARD5 or STARD6 or STARD10
   Evidence: PMID 15897605 Closed in the default model.

5. MAR01926
   cholesterol-STAR => cholesterol + STAR  (mitochondria)
   Evidence: PMID 16973755 Closed in the default model.

6. MAR01927, EC 1.14.13.-
   cholesterol + H+ + NADPH + O2 => 22beta-hydroxycholesterol + H2O + NADP+  (mitochondria)
   Genes: COQ6 or CYP2E1 or CYP4V2
   Evidence: PMID 9578606, 3024157 Closed in the default model.

7. MAR01928, EC 1.14.15.16
   22beta-hydroxycholesterol + H+ + NADPH + O2 => 20alpha,22beta dihydroxycholesterol + H2O + NADP+  (mitochondria)
   Genes: CYP11A1
   Evidence: PMID 3024157, 9578606 Closed in the default model.

8. MAR01929, EC 1.14.15.16
   20alpha,22beta dihydroxycholesterol + H+ + NADPH + O2 => 2 H2O + isocaproic-aldehyde + NADP+ + pregnenolone  (mitochondria)
   Genes: CYP11A1
   Evidence: PMID 9578606, 3024157 Closed in the default model.

9. MAR07935, EC 1.14.15.6
   cholesterol + H+ + NADPH + 2 O2 => 2 H2O + isocaproic-aldehyde + NADP+ + pregnenolone  (mitochondria)
   Genes: CYP11A1

10. Formation of 21-hydroxypregnenolone, EC 1.14.99.10
   H+ + NADPH + O2 + pregnenolone => 21-hydroxypregnenolone + H2O + NADP+  (cytosol)
   Genes: CYP21A2 Closed in the default model.

11. Formation of 11-deoxycorticosterone, EC 1.1.1.145, 5.3.3.1
   21-hydroxypregnenolone + NAD+ => 11-deoxycorticosterone + H+ + NADH  (cytosol)
   Genes: HSD3B1 or HSD3B2 Closed in the default model.

12. MAR01948, EC 1.14.99.10
   17alpha-hydroxypregnenolone + H+ + NADPH + O2 => 17alpha,21-dihydroxypregnenolone + H2O + NADP+  (cytosol)
   Genes: CYP21A2 Closed in the default model.

13. MAR01949, EC 1.1.1.145, 5.3.3.1
   17alpha,21-dihydroxypregnenolone + NAD+ => 11-deoxycortisol + H+ + NADH  (cytosol)
   Genes: HSD3B1 or HSD3B2 Closed in the default model.

14. MAR01990, EC 1.14.99.10
   cortisol + H2O + NADP+ => 21-deoxycortisol + H+ + NADPH + O2  (cytosol)
   Genes: CYP21A2 Closed in the default model.

15. MAR01991, EC 1.14.99.9
   21-deoxycortisol + H2O + NADP+ => 11beta-hydroxyprogesterone + H+ + NADPH + O2  (cytosol)
   Genes: CYP17A1 Closed in the default model.

16. MAR01992, EC 1.14.99.10
   11beta-hydroxyprogesterone + H+ + NADPH + O2 => corticosterone + H2O + NADP+  (cytosol)
   Genes: CYP21A2

17. MAR02003, EC 1.1.1.213
   3alpha-hydroxy-5alpha-pregnan-20-one + NADP+ <=> 5alpha-pregnane-3,20-dione + H+ + NADPH  (cytosol)
   Genes: AKR1C2 or AKR1C1 or AKR1C3 or AKR1C4

18. MAR02002, EC 1.3.1.30
   5alpha-pregnane-3,20-dione + NADP+ <=> H+ + NADPH + progesterone  (cytosol)
   Genes: SRD5A3 or SRD5A1 or SRD5A2

19. MAR01993, EC 1.14.15.4
   H+ + NADPH + O2 + progesterone => 11beta-hydroxyprogesterone + H2O + NADP+  (cytosol)
   Genes: CYP11B1 or CYP11B2

20. MAR02007, EC 1.14.99.10
   H+ + NADPH + O2 + progesterone => 11-deoxycorticosterone + H2O + NADP+  (cytosol)
   Genes: CYP21A2
   Evidence: PMID 3487786, 3038528

21. MAR07976
   H+ + NADPH + progesterone => 20alpha-hydroxy-4-pregnen-3-one + NADP+  (cytosol)
   Genes: AKR1C1

22. MAR10066
   20alpha-hydroxy-4-pregnen-3-one + NAD+ => H+ + NADH + progesterone  (cytosol)
   Genes: AKR1C1
   Evidence: PMID 11013348, 6935192, 10557352, 8172618

23. MAR02004, EC 1.1.1.50
   5alpha-pregnane-3,20-dione + H+ + NADH <=> allopregnanolone + NAD+  (cytosol)
   Genes: AKR1C4
   Evidence: PMID 12416991

24. MAR02005, EC 1.14.99.10
   allopregnanolone + H+ + NADH + O2 => 21-hydroxyallopregnanolone + H2O + NAD+  (cytosol)
   Genes: CYP21A2
   Evidence: PMID 12376740

25. MAR02009, EC 1.14.15.4
   11-deoxycorticosterone + H+ + NADPH + O2 => corticosterone + H2O + NADP+  (mitochondria)
   Genes: CYP11B1 or CYP11B2
   Evidence: PMID 2592361, 1741400 Closed in the default model.

26. MAR02010, EC 1.14.15.5
   corticosterone + H+ + NADPH + O2 => 18-hydroxycorticosterone + H2O + NADP+  (mitochondria)
   Genes: CYP11B2
   Evidence: PMID 2592361, 2256920 Closed in the default model.

27. MAR02011, EC 1.14.15.5
   18-hydroxycorticosterone + H+ + NADPH + O2 => aldosterone + 2 H2O + NADP+  (mitochondria)
   Genes: CYP11B2
   Evidence: PMID 2592361, 2256920 Closed in the default model.

28. MAR04766, EC 2.4.1.17
   bilirubin + 2 UDP-glucuronate => bilirubin-bisglucuronoside + 2 UDP  (endoplasmic reticulum)
   Genes: UGT2B10 or UGT2A3 or UGT2B28 or UGT3A1 or UGT2B4 or UGT1A6 or UGT3A2 or UGT2B7 or UGT2A1 or UGT2B15 or UGT2B17 or UGT2B11 or UGT1A5 or UGT1A9 or UGT1A1 or UGT1A8 or UGT1A10 or UGT1A3 or UGT1A7 or UGT1A4
   Evidence: PMID 10575553, 12920162, 16399341 Closed in the default model.

29. MAR06795, EC 1.11.1.8
   2 3,5-diiodo-L-tyrosine + H2O2 => dehydroalanine + 2 H2O + thyroxine  (cytosol)
   Genes: TPO Closed in the default model.

30. MAR06796, EC 1.11.1.8
   3,5-diiodo-L-tyrosine + 3-iodo-L-tyrosine + H2O2 => dehydroalanine + 2 H2O + triiodothyronine  (cytosol)
   Genes: TPO Closed in the default model.

31. MAR07930, EC 5.3.3.1
   NAD+ + pregnenolone => H+ + NADH + progesterone  (cytosol)
   Genes: HSD3B1 or HSD3B2 Closed in the default model.

32. MAR07934, EC 1.14.15.5
   11-deoxycorticosterone + H+ + NADPH + 2 O2 => aldosterone + 2 H2O + NADP+  (mitochondria)
   Genes: CYP11B2

33. MAR07936, EC 1.14.99.9
   17alpha-hydroxypregnenolone + H+ + NADPH + 0.5 O2 => acetaldehyde + dehydroepiandrosterone + H2O + NADP+  (endoplasmic reticulum)
   Genes: CYP17A1 Closed in the default model.

34. MAR07954, EC 5.3.3.1
   dehydroepiandrosterone + NAD+ => 4-androstene-3,17-dione + H+ + NADH  (endoplasmic reticulum)
   Genes: HSD3B1 or HSD3B2 Closed in the default model.

35. MAR07940
   4-androstene-3,17-dione + NADPH + 2 O2 => estrone + formate + 2 H2O + NADP+  (endoplasmic reticulum)
   Genes: CYP3A43 or CYP2D6 or CYP3A5 or CYP2C18 or CYP2E1 or CYP2J2 or CYP19A1 or CYP1B1 or CYP2C9 or CYP2C8 or CYP1A1 or CYP1A2 or CYP4B1 or CYP2U1 or CYP3A4 or CYP3A7 or CYP2S1 or CYP4F11 or CYP4Z1 or CYP4F12 or CYP4X1 or CYP4F8 or CYP2B6 or CYP2F1 or CYP2A13 or CYP2A7 or CYP2A6 or CYP3A7-CYP3A51P Closed in the default model.

36. MAR07962, EC 2.4.1.17
   estrone + UDP-glucuronate => estrone-glucuronide + UDP  (endoplasmic reticulum)
   Genes: UGT1A1 or UGT1A8 or UGT1A10

37. MAR07968, EC 1.1.1.62, 1.1.1.64
   estrone + H+ + NADH => estradiol-17beta + NAD+  (endoplasmic reticulum)
   Genes: HSD17B6 or HSD17B2 or HSD17B1 or HSD17B7 or HSD17B12 or HSD17B11 or HSD17B8 Closed in the default model.

38. MAR07648, EC 2.4.1.17
   estradiol-17beta + UDP-glucuronate => estradiol-17beta 3-glucuronide + UDP  (endoplasmic reticulum)
   Genes: UGT2B10 or UGT2A3 or UGT2B28 or UGT3A1 or UGT2B4 or UGT1A6 or UGT3A2 or UGT2B7 or UGT2A1 or UGT2B15 or UGT2B17 or UGT2B11 or UGT1A5 or UGT1A9 or UGT1A1 or UGT1A8 or UGT1A10 or UGT1A3 or UGT1A7 or UGT1A4

39. ESTRr
   estradiol-17beta + H+ + NADPH + O2 => estriol + H2O + NADP+  (endoplasmic reticulum) Closed in the default model.

40. MAR07984, EC 2.4.1.17
   estriol + UDP-glucuronate => 16-glucuronide-estriol + UDP  (endoplasmic reticulum)
   Genes: UGT2B28 or UGT2B4 or UGT1A1 or UGT1A8 or UGT1A10

41. MAR02041, EC 1.1.1.62, 1.1.1.64
   estrone [endoplasmic reticulum] + H+ [cytosol] + NADPH [endoplasmic reticulum] => estradiol-17beta [endoplasmic reticulum] + NADP+ [endoplasmic reticulum]
   Genes: HSD17B6 or HSD17B2 or HSD17B1 or HSD17B7 or HSD17B12 or HSD17B11 or HSD17B8
   Evidence: PMID 19027824 Closed in the default model.

42. Testicular 17-Beta-Hydroxysteroid Dehydrogenase, EC 1.1.1.62
   estrone + H+ + NADPH => estradiol-17beta + NADP+  (endoplasmic reticulum)
   Genes: HSD17B7
   Evidence: PMID 12732193

43. MAR07955, EC 1.1.1.239
   4-androstene-3,17-dione + H+ + NADH => NAD+ + testosterone  (endoplasmic reticulum)
   Genes: HSD17B6 or HSD17B2 or HSD17B8

44. MAR07941
   NADPH + 2 O2 + testosterone => estradiol-17beta + formate + 2 H2O + NADP+  (endoplasmic reticulum)
   Genes: CYP3A43 or CYP2D6 or CYP3A5 or CYP2C18 or CYP2E1 or CYP2J2 or CYP19A1 or CYP1B1 or CYP2C9 or CYP2C8 or CYP1A1 or CYP1A2 or CYP4B1 or CYP2U1 or CYP3A4 or CYP3A7 or CYP2S1 or CYP4F11 or CYP4Z1 or CYP4F12 or CYP4X1 or CYP4F8 or CYP2B6 or CYP2F1 or CYP2A13 or CYP2A7 or CYP2A6 or CYP3A7-CYP3A51P Closed in the default model.

45. MAR07957, EC 1.14.14.1
   H+ + NADPH + O2 + testosterone => 19-hydroxytestosterone + H2O + NADP+  (endoplasmic reticulum)
   Genes: CYP3A43 or CYP2D6 or CYP3A5 or CYP2C18 or CYP2E1 or CYP2J2 or CYP19A1 or CYP1B1 or CYP2C9 or CYP2C8 or CYP1A1 or CYP1A2 or CYP4B1 or CYP2U1 or CYP3A4 or CYP3A7 or CYP2C19 or CYP2S1 or CYP4F11 or CYP4Z1 or CYP4F12 or CYP4X1 or CYP4F8 or CYP2B6 or CYP2F1 or CYP2A13 or CYP2A7 or CYP2A6 or CYP3A7-CYP3A51P Closed in the default model.

46. MAR07958, EC 1.14.14.1
   H+ + NADPH + O2 + testosterone => 6beta-hydroxytestosterone + H2O + NADP+  (endoplasmic reticulum)
   Genes: CYP3A7 or CYP3A7-CYP3A51P Closed in the default model.

47. MAR07959, EC 2.4.1.17
   testosterone + UDP-glucuronate => testosterone glucuronide + UDP  (endoplasmic reticulum)
   Genes: UGT2B28 or UGT2B7 or UGT2B17 or UGT1A1 or UGT1A8 or UGT1A10

48. MAR07939, EC 5.3.3.1
   17alpha-hydroxypregnenolone + NAD+ => 17alpha-hydroxyprogesterone + H+ + NADH  (endoplasmic reticulum)
   Genes: HSD3B1 or HSD3B2 Closed in the default model.

49. MAR07928, EC 1.14.99.10
   17alpha-hydroxyprogesterone + H+ + NADPH + O2 => 11-deoxycortisol + H2O + NADP+  (endoplasmic reticulum)
   Genes: CYP21A2

50. MAR07938, EC 1.14.99.9
   17alpha-hydroxyprogesterone + H+ + NADPH + 0.5 O2 => 4-androstene-3,17-dione + acetaldehyde + H2O + NADP+  (endoplasmic reticulum)
   Genes: CYP17A1

51. MAR07942, EC 1.1.1.146
   cortisone + H+ + NADPH => cortisol + NADP+  (endoplasmic reticulum)
   Genes: HSD11B1 Closed in the default model.

52. RE2768R, EC 2.3.1.65
   cortisol + H+ + NADPH => 11beta-hydroxyandrost-4-ene-3,17-dione + acetaldehyde + H2O + NADP+  (endoplasmic reticulum)
   Genes: CYP17A1
   Evidence: PMID 10049998

53. MAR07943, EC 1.1.1.-
   cortisone + H+ + NADH => cortisol + NAD+  (endoplasmic reticulum)
   Genes: HSD11B2 Closed in the default model.

54. MAR07945, EC 3.1.6.2
   estrone 3-sulfate + H2O => estrone + H+ + sulfate  (endoplasmic reticulum)
   Genes: STS Closed in the default model.

55. MAR07948, EC 3.1.6.2
   H2O + pregnenolone sulfate => H+ + pregnenolone + sulfate  (endoplasmic reticulum)
   Genes: STS Closed in the default model.

56. MAR07931, EC 5.3.3.1
   NAD+ + pregnenolone => H+ + NADH + progesterone  (endoplasmic reticulum)
   Genes: HSD3B1 or HSD3B2 Closed in the default model.

57. MAR07932, EC 1.14.99.10
   H+ + NADPH + O2 + progesterone => 11-deoxycorticosterone + H2O + NADP+  (endoplasmic reticulum)
   Genes: CYP21A2 Closed in the default model.

58. MAR07937, EC 1.14.99.9
   H+ + NADPH + O2 + progesterone => 17alpha-hydroxyprogesterone + H2O + NADP+  (endoplasmic reticulum)
   Genes: CYP17A1 Closed in the default model.

59. MAR07950, EC 3.1.6.2
   cholesterol-sulfate + H2O => cholesterol + H+ + sulfate  (endoplasmic reticulum)
   Genes: STS Closed in the default model.

60. MAR07952, EC 3.1.6.2
   dehydroepiandrosterone sulfate + H2O => dehydroepiandrosterone + H+ + sulfate  (endoplasmic reticulum)
   Genes: STS Closed in the default model.

61. MAR07965, EC 2.4.1.17
   androsterone + UDP-glucuronate => androsterone-glucuronide + UDP  (endoplasmic reticulum)
   Genes: UGT2B28 or UGT2B7 or UGT2B17 or UGT1A1 or UGT1A8 or UGT1A10

62. MAR07970, EC 1.1.1.270
   androsterone + H+ + NADPH + 1.5 O2 => 16alpha-hydroxydehydroepiandrosterone + 2 H2O + NADP+  (endoplasmic reticulum)
   Genes: HSD17B7

63. MAR07971, EC 5.3.3.1
   16alpha-hydroxydehydroepiandrosterone + H+ + NADH => 5alpha-androstane-3,17-dione + H2O + NAD+  (endoplasmic reticulum)
   Genes: HSD3B1 or HSD3B2 Closed in the default model.

64. MAR07972, EC 5.3.3.1
   16alpha-hydroxydehydroepiandrosterone + H+ + NADPH => 5alpha-androstane-3,17-dione + H2O + NADP+  (endoplasmic reticulum)
   Genes: HSD3B1 or HSD3B2

65. MAR07973, EC 5.3.3.1
   17alpha-hydroxypregnenolone + NAD+ => 17alpha-hydroxyprogesterone + H+ + NADH  (cytosol)
   Genes: HSD3B1 or HSD3B2 Closed in the default model.

66. MAR01989, EC 1.14.15.4
   17alpha-hydroxyprogesterone + H+ + NADPH + O2 => 21-deoxycortisol + H2O + NADP+  (cytosol)
   Genes: CYP11B1 or CYP11B2 Closed in the default model.

67. MAR07974, EC 2.8.2.14
   5-alpha-dihydrotestosterone + PAPS => 5alpha-dihydrotestosterone-sulfate + H+ + PAP  (cytosol)
   Genes: SULT2A1 Closed in the default model.

68. MAR07978, EC 2.8.2.14
   PAPS + testosterone => H+ + PAP + testosterone sulfate  (cytosol)
   Genes: SULT2A1 Closed in the default model.

69. MAR07980, EC 2.4.1.17
   etiocholanolone + UDP-glucuronate => etiocholan-3alpha-ol-17-one 3-glucuronide + UDP  (endoplasmic reticulum)
   Genes: UGT1A1 or UGT1A8 or UGT1A10

70. MAR07987, EC 2.4.1.17
   5-alpha-dihydrotestosterone + UDP-glucuronate => 5alpha-dihydrotestosterone-glucuronide + UDP  (endoplasmic reticulum)
   Genes: UGT2B28 or UGT2B4 or UGT1A1 or UGT1A8 or UGT1A10

71. UDP-Glucuronosyltransferase 1-10 Precursor, Microsomal, EC 2.4.1.17
   bilirubin + UDP-glucuronate <=> bilirubin-monoglucuronoside + UDP  (endoplasmic reticulum)
   Genes: UGT1A8
   Evidence: PMID 7945246

72. Hydroxylation of Androst-4-Ene-3, 17-Dione, EC 1.14.14.1
   4-androstene-3,17-dione + H+ + NADPH + O2 => H2O + NADP+ + 19-Hydroxyandrost-4-Ene-3,17-Dione  (cytosol)
   Genes: CYP2D6
   Evidence: PMID 21962087

73. ESTR2r, EC 6.2.1.2
   16alpha-hydroxyestrone + H+ + NADH => estriol + NAD+  (endoplasmic reticulum) Closed in the default model.

Subsystem: Steroid metabolism